One subsystem of AGORA2 Ruminococcaceae nov ERR1022445, a genome-scale metabolic model of Ruminococcaceae nov ERR1022445, version 2.01: 21 reactions and 11 genes.

reaction | equation | compartment | EC | gene rule | PMID
Cobinamide adenyltransferase | ATP + Cobinamide + H+ <-> Adenosyl cobinamide + triphosphate(5-) | cytosol | 2.5.1.17 | ERR1022445.contigs.RAST.CDS.2204 | -
Adenosyl cobinamide kinase (GTP) | Adenosyl cobinamide + GTP -> Adenosyl cobinamide phosphate + GDP + H+ | cytosol | 2.7.1.156 | - | -
Adenosyl cobinamide phosphate guanyltransferase | Adenosyl cobinamide phosphate + GTP + H+ -> Adenosine-GDP-cobinamide + Diphosphate | cytosol | 2.7.1.156 | - | -
Adenosylcobalamin 5-phosphate synthase | Adenosine-GDP-cobinamide + N1-(alpha-D-ribosyl)-5,6-dimethylbenzimidazole -> Adenosylcobalamin + GMP + H+ | cytosol | 3.1.3.73 | ERR1022445.contigs.RAST.CDS.4079 | -
precorrin-8X methylmutase | cobalt-precorrin 8 <-> Cobyrinate | cytosol | 5.4.1.2 | ERR1022445.contigs.RAST.CDS.2160 | -
Oxygen Independent coproporphyrinogen-III oxidase | 2 S-Adenosyl-L-methionine + Coproporphyrinogen III -> 2 CO2 + 2 5-Deoxyadenosine + 2 L-methionine + Protoporphyrinogen IX | cytosol | 1.3.99.22 | - | -
cob(I)yrinic acid a,c-diamide adenosyltransferase | ATP + Cob(I)yrinate a,c diamide + H+ -> Adenosyl cobyrinate diamide + triphosphate(5-) | cytosol | 2.5.1.17 | ERR1022445.contigs.RAST.CDS.2204 | -
adenosylcobyric acid synthase (glutamine-hydrolysing) | Adenosyl cobyrinate diamide + 4 ATP + 4 L-glutamine + 4 H2O -> adenosyl-cobyric acid + 4 ADP + 4 L-glutamate + 4 H+ + 4 phosphate | cytosol | 6.3.5.10 | ERR1022445.contigs.RAST.CDS.4073 | -
adenosylcobinamide-phosphate synthase | adenosyl-cobyric acid + 1-Aminopropan-2-ol + ATP -> Adenosyl cobinamide + ADP + H+ + phosphate | cytosol | 6.3.1.10 | ERR1022445.contigs.RAST.CDS.4076 | -
adenosylcobinamide-phosphate synthase | adenosyl-cobyric acid + D-1-Aminopropan-2-ol O-phosphate + ATP -> Adenosyl cobinamide phosphate + ADP + H+ + phosphate | cytosol | 6.3.1.10 | ERR1022445.contigs.RAST.CDS.4076 | -
precorrin-3B C17-methyltransferase | S-Adenosyl-L-methionine + Precorrin 3B -> S-Adenosyl-L-homocysteine + 3 H+ + Precorrin 4 | cytosol | 2.1.1.131 | ERR1022445.contigs.RAST.CDS.2163 | -
precorrin-4 C11-methyltransferase | S-Adenosyl-L-methionine + Precorrin 4 -> S-Adenosyl-L-homocysteine + H+ + Precorrin 5 | cytosol | 2.1.1.133 | ERR1022445.contigs.RAST.CDS.2165 | -
precorrin-2 C20-methyltransferase | S-Adenosyl-L-methionine + dihydrosirohydrochlorin -> S-Adenosyl-L-homocysteine + H+ + Precorrin 3 A | cytosol | 2.1.1.130 | ERR1022445.contigs.RAST.CDS.2166 | -
precorrin-8X methylmutase | H+ + Precorrin 8 -> Hydrogenobyrinate | cytosol | 5.4.1.2 | ERR1022445.contigs.RAST.CDS.2160 | -
alpha-ribazole 5-phosphate phosphatase | N1-(5-Phospho-alpha-D-ribosyl)-5,6-dimethylbenzimidazole + H2O -> phosphate + N1-(alpha-D-ribosyl)-5,6-dimethylbenzimidazole | cytosol | 3.1.3.- | ERR1022445.contigs.RAST.CDS.4077 | -
sirohydrochlorin cobaltochelatase, irreversible | Co2+ + sirohydrochlorin -> cobalt-precorrin 2 + H+ | cytosol | 4.99.1.3 | ERR1022445.contigs.RAST.CDS.320 | -
precorrin-2 C20-methyltransferase | S-Adenosyl-L-methionine + cobalt-precorrin 2 -> S-Adenosyl-L-homocysteine + cobalt-precorrin 3 + H+ | cytosol | 2.1.1.130 | ERR1022445.contigs.RAST.CDS.2166 | -
precorrin-3B C17-methyltransferase | S-Adenosyl-L-methionine + cobalt-precorrin 3 -> S-Adenosyl-L-homocysteine + cobalt-precorrin 4 | cytosol | 2.1.1.131 | ERR1022445.contigs.RAST.CDS.2163 | -
precorrin-4 C11-methyltransferase | S-Adenosyl-L-methionine + cobalt-precorrin 4 -> S-Adenosyl-L-homocysteine + cobalt-precorrin 5 + H+ | cytosol | 2.1.1.133 | ERR1022445.contigs.RAST.CDS.2165 | -
sirohydrochlorin ferrochelatase | Fe2+ + sirohydrochlorin -> 3 H+ + Siroheme | cytosol | 2.1.1.107, 1.3.1.76, 4.99.1.4 | ERR1022445.contigs.RAST.CDS.320 | -
threonine-phosphate decarboxylase | H+ + L-Threonine O-3-phosphate -> D-1-Aminopropan-2-ol O-phosphate + CO2 | cytosol | 4.1.1.81 | ERR1022445.contigs.RAST.CDS.4074 | -

Genes: ERR1022445.contigs.RAST.CDS.4076, ERR1022445.contigs.RAST.CDS.4073, ERR1022445.contigs.RAST.CDS.4079, ERR1022445.contigs.RAST.CDS.2204, ERR1022445.contigs.RAST.CDS.2166, ERR1022445.contigs.RAST.CDS.2163, ERR1022445.contigs.RAST.CDS.2165, ERR1022445.contigs.RAST.CDS.2160, ERR1022445.contigs.RAST.CDS.4077, ERR1022445.contigs.RAST.CDS.320, ERR1022445.contigs.RAST.CDS.4074

Subsystem: Vitamin B12 metabolism